Carnitine shuttle in Homo sapiens
Subsystem of Homo sapiens (matthiaskoenig/cy3sbml), a genome-scale metabolic model of Homo sapiens. It holds 16 reactions and 3 genes.

1. Carnitine O acetyltransferase (CSNATr), EC 2.3.1.7
   Acetyl-CoA + L-Carnitine ⇌ O Acetylcarnitine C9H17NO4 + Coenzyme A  (cytosol)

2. Carnitine C20:4 transferase (C204CPT1)
   Arachdcoa c + L-Carnitine → Arachdcrn c + Coenzyme A  (cytosol)
   Genes: CPT1A

3. Arachidonic acid transport into the mitochondria (C204CRNt)
   Arachdcrn c [cytosol] → Arachdcrn c [mitochondria]

4. Arachidonic acid transport into the mitochondria (C204CPT2)
   Arachdcrn c + Coenzyme A → Arachdcoa c + L-Carnitine  (mitochondria)
   Genes: CPT2

5. Carnitine octadecenoyl transferase (C181CPT1)
   L-Carnitine + Octadecenoyl-CoA (n-C18:1CoA) → Coenzyme A + Odecrn c  (cytosol)
   Genes: CPT1A

6. C181 transport into the mitochondria (C181CRNt)
   Odecrn c [cytosol] → Odecrn c [mitochondria]
   Genes: SLC25A20

7. Carnitine octadecenoyl transferase (C181CPT2)
   Coenzyme A + Odecrn c → L-Carnitine + Octadecenoyl-CoA (n-C18:1CoA)  (mitochondria)
   Genes: CPT2

8. Carnitine O-stearoyl transferase (C180CPT1)
   L-Carnitine + Stearoyl-CoA (n-C18:0CoA) → Coenzyme A + Stcrn c  (cytosol)
   Genes: CPT1A

9. C180 transport into the mitochondria (C180CRNt)
   Stcrn c [cytosol] → Stcrn c [mitochondria]
   Genes: SLC25A20

10. Carnitine O-stearoyl transferase (C180CPT2)
   Coenzyme A + Stcrn c → L-Carnitine + Stearoyl-CoA (n-C18:0CoA)  (mitochondria)
   Genes: CPT2

11. Carnitine O-palmitoyltransferase (C160CPT1), EC 2.3.1.21
   L-Carnitine + Palmitoyl-CoA (n-C16:0CoA) → Coenzyme A + Pmtcrn c  (cytosol)
   Genes: CPT1A

12. C160 transport into the mitochondria (C160CRNt)
   Pmtcrn c [cytosol] → Pmtcrn c [mitochondria]
   Genes: SLC25A20

13. C160 transport into the mitochondria (C160CPT2), EC 2.3.1.21
   Coenzyme A + Pmtcrn c → L-Carnitine + Palmitoyl-CoA (n-C16:0CoA)  (mitochondria)
   Genes: CPT2

14. Carnitine O-palmitoyltransferase (LNLCCPT1)
   L-Carnitine + Lnlccoa c → Coenzyme A + Lnlccrn c  (cytosol)
   Genes: CPT1A

15. Transport into the mitochondria (carnitine) (LNLCCRNt)
   Lnlccrn c [cytosol] → Lnlccrn c [mitochondria]
   Genes: SLC25A20

16. Carnitine transferase (LNLCCPT2)
   Coenzyme A + Lnlccrn c → L-Carnitine + Lnlccoa c  (mitochondria)
   Genes: CPT2

Genes: CPT2, CPT1A, SLC25A20